One subsystem of ectocyc (bioasp/meneco), a genome-scale metabolic model of an organism or community that the file does not name: 10 reactions.
The model file names no subsystems; reactions are grouped by the subsystem or pathway that their identifiers have in BiGG, VMH, KEGG or MetaCyc, so a group may be only a fragment of its pathway.

reaction | equation | compartment | EC | gene rule | PMID
2-Oxo-4-methyl-3-carboxypentanoate decarboxylation | H+: H + (2S)-2-isopropyl-3-oxosuccinate: C7H8O5 -> 4-methyl-2-oxopentanoate: C6H9O3 + CO2: CO2 | CCO-CYTOSOL | - | - | -
L-Leucine:2-oxoglutarate aminotransferase | L-glutamate: C5H8NO4 + 4-methyl-2-oxopentanoate: C6H9O3 -> L-leucine: C6H13NO2 + 2-oxoglutarate: C5H4O5 | CCO-CYTOSOL | - | - | -
L-Isoleucine:2-oxoglutarate aminotransferase | L-isoleucine: C6H13NO2 + 2-oxoglutarate: C5H4O5 <-> L-glutamate: C5H8NO4 + 2-keto-3-methyl-valerate: C6H9O3 | CCO-CYTOSOL | - | - | -
(S)-2-acetolactate pyruvate-lyase (carboxylating) | H+: H + 2 pyruvate: C3H3O3 -> (S)-2-acetolactate: C5H7O4 + CO2: CO2 | CCO-CYTOSOL | - | - | -
(R)-2,3-Dihydroxy-3-methylbutanoate:NADP+ oxidoreductase (isomerizing) | (S)-2-acetolactate: C5H7O4 + NADPH: C21H26N7O17P3 + H+: H -> 2,3-dihydroxy-3-methylbutanoate: C5H9O4 + NADP+: C21H25N7O17P3 | CCO-CYTOSOL | - | - | -
(R)-2,3-Dihydroxy-3-methylbutanoate hydro-lyase | 2,3-dihydroxy-3-methylbutanoate: C5H9O4 -> 2-oxoisovalerate: C5H7O3 + H2O: H2O | CCO-CYTOSOL | - | - | -
3-Isopropylmalate hydro-lyase | 2-isopropylmaleate: C7H8O4 + H2O: H2O -> (2R,3S)-3-isopropylmalate: C7H10O5 | CCO-CYTOSOL | - | - | -
2-aceto-2-hydroxybutanoate synthase | H+: H + pyruvate: C3H3O3 + 2-oxobutanoate: C4H5O3 -> 2-aceto-2-hydroxy-butanoate: C6H9O4 + CO2: CO2 | CCO-CYTOSOL | - | - | -
ketol-acid reductoisomerase (2-Acetolactate) | H+: H + 2-aceto-2-hydroxy-butanoate: C6H9O4 + NADPH: C21H26N7O17P3 -> 2,3-dihydroxy-3-methylvalerate: C6H11O4 + NADP+: C21H25N7O17P3 | CCO-CYTOSOL | - | - | -
(R)-2,3-Dihydroxy-3-methylpentanoate hydro-lyase | 2,3-dihydroxy-3-methylvalerate: C6H11O4 -> 2-keto-3-methyl-valerate: C6H9O3 + H2O: H2O | CCO-CYTOSOL | - | - | -

Subsystem: superpathway of branched chain amino acid biosynthesis